De Novo Triacylglycerol Biosynthesis TG(22:0/14:1(9Z)/22:1(13Z)) (SMP0019640, PW020515)

Organism: Homo sapiens
Category: Metabolic

Description:
A triglyceride (TG, triacylglycerol, TAG, or triacylglyceride) is an ester derived from glycerol and three fatty acids. Triglycerides are the main constituents of body fat in humans and other animals, as well as vegetable fat. They are also present in the blood to enable the bidirectional transference of adipose fat and blood glucose from the liver, and are a major component of human skin oils. (Wikipedia) De novo biosynthesis of triglycerides is also known as the phosphatidic acid pathway, and it is mainly associated with the liver and adipose tissue. All membrane-localized enzymes are coloured dark green in the image. First, dihydroxyacetone phosphate (or glycerone phosphate) from glycolysis is used by the cytosolic enzyme glycerol-3-phosphate dehydrogenase [NAD(+)] to synthesize sn-glycerol 3-phosphate. Second, the mitochondrial outer membrane enzyme glycerol-3-phosphate acyltransferase esterifies an acyl-group to the sn-1 position of sn-glycerol 3-phosphate to form 1-acyl-sn-glycerol 3-phosphate (lysophosphatidic acid or LPA). The next three steps are localized to the endoplasmic reticulum membrane. The enzyme 1-acyl-sn-glycerol-3-phosphate acyltransferase converts LPA into phosphatidic acid (1,2-diacyl-sn-glycerol 3-phosphate) by esterifying an acyl-group to the sn-2 position of the glycerol backbone. Next, magnesium-dependent phosphatidate phosphatase catalyzes the conversion of phosphatidic acid into diacylglycerol. Last, the enzyme diacylglycerol O-acyltransferase synthesizes triacylglycerol from diacylglycerol and a fatty acyl-CoA.

Reactions and transport:
1. NADH + Dihydroxyacetone phosphate + Hydrogen Ion => NAD + Glycerol 3-phosphate; catalysed by Glycerol-3-phosphate dehydrogenase [NAD(+)], cytoplasmic (GPD1)
2. Docosanoyl-CoA + Glycerol 3-phosphate => Coenzyme A + LPA(22:0/0:0); catalysed by Glycerol-3-phosphate acyltransferase 1, mitochondrial (GPAM)
3. Myristoleoyl-CoA + LPA(22:0/0:0) => Coenzyme A + PA(22:0/14:1(9Z)); catalysed by 1-acyl-sn-glycerol-3-phosphate acyltransferase alpha (AGPAT1)
4. PA(22:0/14:1(9Z)) + Water => DG(22:0/14:1(9Z)/0:0) + Phosphate; catalysed by Phosphatidate phosphatase LPIN1 (LPIN1)
5. DG(22:0/14:1(9Z)/0:0) + Erucoyl-CoA => Coenzyme A + TG(22:0/14:1(9Z)/22:1(13Z)); catalysed by Diacylglycerol O-acyltransferase 1 (DGAT1)

Linked pathways:
Glycolysis via Dihydroxyacetone phosphate

Proteins:
Glycerol-3-phosphate acyltransferase 1, mitochondrial (GPAM, Q9HCL2); Glycerol-3-phosphate dehydrogenase [NAD(+)], cytoplasmic (GPD1, P21695); 1-acyl-sn-glycerol-3-phosphate acyltransferase alpha (AGPAT1, Q99943); Diacylglycerol O-acyltransferase 1 (DGAT1, O75907); Phosphatidate phosphatase LPIN1 (LPIN1, Q14693)

Metabolites:
Coenzyme A; DG(22:0/14:1(9Z)/0:0); Dihydroxyacetone phosphate; Docosanoyl-CoA; Erucoyl-CoA; Glycerol 3-phosphate; Hydrogen Ion; LPA(22:0/0:0); Myristoleoyl-CoA; NAD; NADH; PA(22:0/14:1(9Z)); Phosphate; TG(22:0/14:1(9Z)/22:1(13Z)); Water

References:
PMID 18238778, PMID 21873652, PMID 16214399, PMID 8944226, PMID 24549054, PMID 7772607, PMID 14702039, PMID 17974005